# Catechol O-methyltransferase (gene COMT, UniProt P21964, HMDBP00272, locus 22q11.21) (part 2 of 2)

Organism: Homo sapiens

## Reactions
2-cyano-3-(3,4-dihydroxy-5-nitrophenyl)-N,N-diethyl-3-hydroxypropanamide = 2-cyano-N,N-diethyl-3-hydroxy-3-(4-hydroxy-3-methoxy-5-nitrophenyl)propanamide (predicted data)
2-cyano-N,N-diethyl-3-(2,4,5-trihydroxy-3-nitrophenyl)propanamide = 2-cyano-3-(2,4-dihydroxy-5-methoxy-3-nitrophenyl)-N,N-diethylpropanamide (predicted data)
3-(3-amino-4,5-dihydroxyphenyl)-2-cyano-N,N-diethylpropanamide = 3-(3-amino-4-hydroxy-5-methoxyphenyl)-2-cyano-N,N-diethylpropanamide (predicted data)
2-cyano-3-(3,4-dihydroxy-5-nitrophenyl)-N-ethyl-N-(2-hydroxyethyl)propanamide = 2-cyano-N-ethyl-3-(4-hydroxy-3-methoxy-5-nitrophenyl)-N-(2-hydroxyethyl)propanamide (predicted data)
2-cyano-3-(3,4-dihydroxy-5-nitrophenyl)-N,N-diethyl-2-hydroxypropanamide = 2-cyano-N,N-diethyl-2-hydroxy-3-(4-hydroxy-3-methoxy-5-nitrophenyl)propanamide (predicted data)
3-[(1E)-1-{4-[2-(dimethylamino)ethoxy]phenyl}-2-phenylbut-1-en-1-yl]benzene-1,2-diol = 3-[(1E)-1-{4-[2-(dimethylamino)ethoxy]phenyl}-2-phenylbut-1-en-1-yl]-2-methoxyphenol (predicted data)
3,4-Dihydroxy-tamoxifen = 4-[(1E)-1-{4-[2-(dimethylamino)ethoxy]phenyl}-2-phenylbut-1-en-1-yl]-2-methoxyphenol (predicted data)
4-[(3Z)-4-(4-hydroxyphenyl)hex-3-en-3-yl]benzene-1,2-diol = 4-[(3Z)-4-(4-hydroxyphenyl)hex-3-en-3-yl]-2-methoxyphenol (predicted data)
2-(3,4-dihydroxy-5-methoxyphenyl)-3-hydroxy-5-sulfino-3,4-dihydro-2H-1-benzopyran-7-olate = 3-hydroxy-2-(4-hydroxy-3,5-dimethoxyphenyl)-5-sulfino-3,4-dihydro-2H-1-benzopyran-7-olate (predicted data)
2-[2,3-dihydroxy-4-(methoxymethyl)phenyl]-3,4-dihydro-2H-1-benzopyran-3,5,7-triol = 2-[3-hydroxy-2-methoxy-4-(methoxymethyl)phenyl]-3,4-dihydro-2H-1-benzopyran-3,5,7-triol (predicted data)
2-(2,3-dihydroxy-4-methoxyphenyl)-3-hydroxy-5-sulfino-3,4-dihydro-2H-1-benzopyran-7-olate = 3-hydroxy-2-(3-hydroxy-2,4-dimethoxyphenyl)-5-sulfino-3,4-dihydro-2H-1-benzopyran-7-olate (predicted data)
4-(3,5-dihydroxy-7-sulfino-3,4-dihydro-2H-1-benzopyran-2-yl)-2-hydroxybenzen-1-olate = 4-(3,5-dihydroxy-7-sulfino-3,4-dihydro-2H-1-benzopyran-2-yl)-2-methoxybenzen-1-olate (predicted data)
2-(2,3-dihydroxy-4-methoxyphenyl)-3-hydroxy-7-sulfino-3,4-dihydro-2H-1-benzopyran-5-olate = 3-hydroxy-2-(3-hydroxy-2,4-dimethoxyphenyl)-7-sulfino-3,4-dihydro-2H-1-benzopyran-5-olate (predicted data)
2-(3,4-dihydroxyphenyl)-3,5,7-trihydroxy-5H-chromen-5-yl = 3,5,7-trihydroxy-2-(4-hydroxy-3-methoxyphenyl)-5H-chromen-5-yl (predicted data)
2-(3,4-dihydroxy-5-methoxyphenyl)-3,5,7-trihydroxy-5H-chromen-5-yl = 3,5,7-trihydroxy-2-(4-hydroxy-3,5-dimethoxyphenyl)-5H-chromen-5-yl (predicted data)
Cinchonain Id 7-glucoside = 12-(3,4-dihydroxyphenyl)-13-hydroxy-6-(4-hydroxy-3-methoxyphenyl)-8-{[3,4,5-trihydroxy-6-(hydroxymethyl)oxan-2-yl]oxy}-3,11-dioxatricyclo[8.4.0.0²,⁷]tetradeca-1,7,9-trien-4-one (predicted data)
Cinchonain Id 7-glucoside = 6-(3,4-dihydroxyphenyl)-13-hydroxy-12-(4-hydroxy-3-methoxyphenyl)-8-{[3,4,5-trihydroxy-6-(hydroxymethyl)oxan-2-yl]oxy}-3,11-dioxatricyclo[8.4.0.0²,⁷]tetradeca-1,7,9-trien-4-one (predicted data)
3,4-Dihydroxyphenyllactic acid methyl ester = methyl 2-hydroxy-3-(4-hydroxy-3-methoxyphenyl)propanoate (predicted data)
2-[4,6-dihydroxy-2-methoxy-3-(3-methylbut-2-en-1-yl)phenyl]-1-(2,4,5-trihydroxyphenyl)ethan-1-one = 2-[4,6-dihydroxy-2-methoxy-3-(3-methylbut-2-en-1-yl)phenyl]-1-(2,4-dihydroxy-5-methoxyphenyl)ethan-1-one (predicted data)
6-[(E)-2-(2,4-dihydroxyphenyl)ethenyl]-3-(3-methylbut-2-en-1-yl)benzene-1,2,4-triol = 5-[(E)-2-(2,4-dihydroxyphenyl)ethenyl]-4-methoxy-2-(3-methylbut-2-en-1-yl)benzene-1,3-diol (predicted data)
5-[(E)-2-[3,5-dihydroxy-4-(3-methylbut-2-en-1-yl)phenyl]ethenyl]benzene-1,2,4-triol = 5-[(E)-2-(2,4-dihydroxy-5-methoxyphenyl)ethenyl]-2-(3-methylbut-2-en-1-yl)benzene-1,3-diol (predicted data)
1-(3,4-dihydroxyphenyl)-3-(5-methoxy-2,2-dimethyl-2H-chromen-6-yl)prop-2-en-1-one = 1-(4-hydroxy-3-methoxyphenyl)-3-(5-methoxy-2,2-dimethyl-2H-chromen-6-yl)prop-2-en-1-one (predicted data)
1-(3,4-dihydroxyphenyl)-3-(5-methoxy-2,2-dimethyl-2H-chromen-6-yl)propan-1-one = 1-(4-hydroxy-3-methoxyphenyl)-3-(5-methoxy-2,2-dimethyl-2H-chromen-6-yl)propan-1-one (predicted data)
3-(3,4-dihydroxy-2-methoxyphenyl)-1-(3,4-dihydroxyphenyl)propan-1-one = 3-(3,4-dihydroxy-2-methoxyphenyl)-1-(4-hydroxy-3-methoxyphenyl)propan-1-one (predicted data)
3-(3,4-dihydroxy-2-methoxyphenyl)-1-(3-hydroxyphenyl)prop-2-en-1-one = 3-(4-hydroxy-2,3-dimethoxyphenyl)-1-(3-hydroxyphenyl)prop-2-en-1-one (predicted data)
3-(3,4-dihydroxy-2-methoxyphenyl)-1-(3-hydroxyphenyl)propan-1-one = 3-(4-hydroxy-2,3-dimethoxyphenyl)-1-(3-hydroxyphenyl)propan-1-one (predicted data)
3-(3-methylbut-2-en-1-yl)benzene-1,2,4-triol = 4-methoxy-2-(3-methylbut-2-en-1-yl)benzene-1,3-diol (predicted data)
6-{[2-(3,4-dihydroxyphenyl)-3,5-dihydroxy-4-oxo-4H-chromen-7-yl]oxy}-3,4,5-trihydroxyoxane-2-carboxylic acid = 6-{[3,5-dihydroxy-2-(4-hydroxy-3-methoxyphenyl)-4-oxo-4H-chromen-7-yl]oxy}-3,4,5-trihydroxyoxane-2-carboxylic acid (predicted data)
2-(3,4-dihydroxyphenyl)-5,7-dihydroxy-3-{[3,4,5-trihydroxy-6-(hydroxymethyl)oxan-2-yl]oxy}-4H-chromen-4-one = 5,7-dihydroxy-2-(4-hydroxy-3-methoxyphenyl)-3-{[3,4,5-trihydroxy-6-(hydroxymethyl)oxan-2-yl]oxy}-4H-chromen-4-one (predicted data)
(+)-Catechin 6-C-glucoside = 2-(4-hydroxy-3-methoxyphenyl)-6-[3,4,5-trihydroxy-6-(hydroxymethyl)oxan-2-yl]-3,4-dihydro-2H-1-benzopyran-3,5,7-triol (predicted data)
(+)-Catechin 8-C-glucoside = 2-(4-hydroxy-3-methoxyphenyl)-8-[3,4,5-trihydroxy-6-(hydroxymethyl)oxan-2-yl]-3,4-dihydro-2H-1-benzopyran-3,5,7-triol (predicted data)
Lucenin 2,7-O-rhamnoside = 5-hydroxy-2-(4-hydroxy-3-methoxyphenyl)-6,8-bis[3,4,5-trihydroxy-6-(hydroxymethyl)oxan-2-yl]-7-[(3,4,5-trihydroxy-6-methyloxan-2-yl)oxy]-4H-chromen-4-one (predicted data)
2-(3,4-dihydroxyphenyl)-5,7-dihydroxy-3,6-bis[3,4,5-trihydroxy-6-(hydroxymethyl)oxan-2-yl]-4H-chromen-4-one = 5,7-dihydroxy-2-(4-hydroxy-3-methoxyphenyl)-3,6-bis[3,4,5-trihydroxy-6-(hydroxymethyl)oxan-2-yl]-4H-chromen-4-one (predicted data)
Isoswertiajaponin = Orientin 7,3'-dimethyl ether (predicted data)
2-(3,4-dihydroxyphenyl)-5-hydroxy-7-methoxy-8-(3,4,5-trihydroxyoxan-2-yl)-4H-chromen-4-one = 5-hydroxy-2-(4-hydroxy-3-methoxyphenyl)-7-methoxy-8-(3,4,5-trihydroxyoxan-2-yl)-4H-chromen-4-one (predicted data)
2-(3,4-dihydroxyphenyl)-5,7-dihydroxy-8-(3,4,5-trihydroxyoxan-2-yl)-4H-chromen-4-one = 5,7-dihydroxy-2-(4-hydroxy-3-methoxyphenyl)-8-(3,4,5-trihydroxyoxan-2-yl)-4H-chromen-4-one (predicted data)
Maysin = Maysin 3'-methyl ether (predicted data)
6-(3,4-dihydroxy-6-methyl-5-oxooxan-2-yl)-2-(3,4-dihydroxyphenyl)-5,7-dihydroxy-4H-chromen-4-one = 6-(3,4-dihydroxy-6-methyl-5-oxooxan-2-yl)-5,7-dihydroxy-2-(4-hydroxy-3-methoxyphenyl)-4H-chromen-4-one (predicted data)
2-(3,4-dihydroxyphenyl)-3,5-dihydroxy-8,8-dimethyl-4H,8H-pyrano[2,3-f]chromen-4-one = 3,5-dihydroxy-2-(4-hydroxy-3-methoxyphenyl)-8,8-dimethyl-4H,8H-pyrano[2,3-f]chromen-4-one (predicted data)
5-hydroxy-8,8-dimethyl-2-(2,4,5-trihydroxyphenyl)-4H,8H-pyrano[3,2-g]chromen-4-one = 2-(2,4-dihydroxy-5-methoxyphenyl)-5-hydroxy-8,8-dimethyl-4H,8H-pyrano[3,2-g]chromen-4-one (predicted data)
3-methoxybenzene-1,2-diol = 2,6-Dimethoxyphenol (predicted data)
Cyanidin 3-rhamnoside = Peonidin 3-rhamnoside (predicted data)
Cyanidin 3-sambubioside = Peonidin 3-lathyroside (predicted data)
Graveobioside A = Graveobioside B (predicted data)
3-Galloylcatechin = 5,7-dihydroxy-2-(4-hydroxy-3-methoxyphenyl)-3,4-dihydro-2H-1-benzopyran-3-yl 3,4,5-trihydroxybenzoate (predicted data)
Quercetin 3-(6''-malonyl-glucoside) = Isorhamnetin 3-(6''-malonylglucoside) (predicted data)
eq-4''-Hydroxymaysin = ax-4''-Hydroxy-3-'-methoxymaysin (predicted data)
(2S,4S,6S)-2-[2-(4-Hydroxy-3-meyhoxyphenyl)ethyl]tetrahydro-6-(4,5-dihydroxy-3-methoxyphenyl)-2H-pyran-4-ol = (2S,4R,6S)-2-[2-(4-hydroxy-3-methoxyphenyl)ethyl]tetrahydro-6-(4-hydroxy-3,5-dimethoxyphenyl)-2H-pyran-4-ol (predicted data)
cis-Caffeic acid = Ferulic acid (predicted data)
4-ethenylbenzene-1,2-diol = 2-Methoxy-4-vinylphenol (predicted data)
3,4-Dihydroxyhydrocinnamic acid = Dihydroferulic acid (predicted data)
4-Ethyl-1,2-benzenediol = 4-Ethyl-2-methoxyphenol (predicted data)
Protocatechuic acid = Vanillic acid (predicted data)
Pyrocatechol = Guaiacol (predicted data)
m-Trigallic acid = 3,4-dihydroxy-5-[3-hydroxy-4-methoxy-5-(3,4,5-trihydroxybenzoyloxy)benzoyloxy]benzoic acid (predicted data)
m-Trigallic acid = 3-[3,4-dihydroxy-5-(3,4,5-trihydroxybenzoyloxy)benzoyloxy]-5-hydroxy-4-methoxybenzoic acid (predicted data)
3,4-dihydroxy-5-(3,4,5-trihydroxybenzoyloxy)benzoic acid = 3-hydroxy-4-methoxy-5-(3,4,5-trihydroxybenzoyloxy)benzoic acid (predicted data)
3-[3,4-dihydroxy-5-(3,4,5-trihydroxybenzoyloxy)benzoyloxy]-2,4,5-trihydroxybenzoic acid = 2,4,5-trihydroxy-3-[3-hydroxy-4-methoxy-5-(3,4,5-trihydroxybenzoyloxy)benzoyloxy]benzoic acid (predicted data)
3-[3,4-dihydroxy-5-(3,4,5-trihydroxybenzoyloxy)benzoyloxy]-2,4,5-trihydroxybenzoic acid = 3-[3,4-dihydroxy-5-(3,4,5-trihydroxybenzoyloxy)benzoyloxy]-2,5-dihydroxy-4-methoxybenzoic acid (predicted data)
3,4-dihydroxy-5-[2,4,5-trihydroxy-3-(3,4,5-trihydroxybenzoyloxy)benzoyloxy]benzoic acid = 3-[2,5-dihydroxy-4-methoxy-3-(3,4,5-trihydroxybenzoyloxy)benzoyloxy]-4,5-dihydroxybenzoic acid (predicted data)
3,4-dihydroxy-5-[2,4,5-trihydroxy-3-(3,4,5-trihydroxybenzoyloxy)benzoyloxy]benzoic acid = 3-hydroxy-4-methoxy-5-[2,4,5-trihydroxy-3-(3,4,5-trihydroxybenzoyloxy)benzoyloxy]benzoic acid (predicted data)
3-[3,4-dihydroxy-5-(2,3,4,5-tetrahydroxybenzoyloxy)benzoyloxy]-4,5-dihydroxybenzoic acid = 3,4-dihydroxy-5-[3-hydroxy-4-methoxy-5-(2,3,4,5-tetrahydroxybenzoyloxy)benzoyloxy]benzoic acid (predicted data)
3-[3,4-dihydroxy-5-(2,3,4,5-tetrahydroxybenzoyloxy)benzoyloxy]-4,5-dihydroxybenzoic acid = 3-[3,4-dihydroxy-5-(2,3,4,5-tetrahydroxybenzoyloxy)benzoyloxy]-5-hydroxy-4-methoxybenzoic acid (predicted data)
2,4,5-trihydroxy-3-(3,4,5-trihydroxybenzoyloxy)benzoic acid = 2,5-dihydroxy-4-methoxy-3-(3,4,5-trihydroxybenzoyloxy)benzoic acid (predicted data)
3,4-dihydroxy-5-(2,3,4,5-tetrahydroxybenzoyloxy)benzoic acid = 3-hydroxy-4-methoxy-5-(2,3,4,5-tetrahydroxybenzoyloxy)benzoic acid (predicted data)
6-[(E)-2-(4-hydroxyphenyl)ethenyl]benzene-1,2,4-triol = 5-[(E)-2-(4-hydroxyphenyl)ethenyl]-4-methoxybenzene-1,3-diol (predicted data)
3,3',4'5-Tetrahydroxystilbene = 5-[(E)-2-(4-hydroxy-3-methoxyphenyl)ethenyl]benzene-1,3-diol (predicted data)
Swertiajaponin = 6-beta-D-Glucopyranosyl-4',5-dihydroxy-3',7-dimethoxyflavone (predicted data)
2-(3,4-dihydroxyphenyl)-5,7-dihydroxy-6-[3,4,5-trihydroxy-6-(hydroxymethyl)oxan-2-yl]-4H-chromen-4-one = 5,7-dihydroxy-2-(4-hydroxy-3-methoxyphenyl)-6-[3,4,5-trihydroxy-6-(hydroxymethyl)oxan-2-yl]-4H-chromen-4-one (predicted data)
2'-Hydroxyisoorientin = 2-(2,5-dihydroxy-4-methoxyphenyl)-5,7-dihydroxy-6-[3,4,5-trihydroxy-6-(hydroxymethyl)oxan-2-yl]-4H-chromen-4-one (predicted data)
3-(4,5-dihydroxy-2,3-dimethoxyphenyl)prop-2-enal = 3-(4-hydroxy-2,3,5-trimethoxyphenyl)prop-2-enal (predicted data)
3-(4,5-dihydroxy-2,3-dimethoxyphenyl)propanal = 3-(4-hydroxy-2,3,5-trimethoxyphenyl)propanal (predicted data)
5-(3-hydroxyprop-1-en-1-yl)-3,4-dimethoxybenzene-1,2-diol = 4-(3-hydroxyprop-1-en-1-yl)-2,3,6-trimethoxyphenol (predicted data)
Patuletin = Spinacetin (predicted data)
3-(3,4-dihydroxy-5-methoxyphenyl)-1-(2,4,6-trihydroxy-3-methoxyphenyl)propane-1,2-dione = 3-(4-hydroxy-3,5-dimethoxyphenyl)-1-(2,4,6-trihydroxy-3-methoxyphenyl)propane-1,2-dione (predicted data)
6-[(E)-2-(4-hydroxyphenyl)ethenyl]-3-[(1E)-3-methylbut-1-en-1-yl]benzene-1,2,4-triol = 5-[(E)-2-(4-hydroxyphenyl)ethenyl]-4-methoxy-2-[(1E)-3-methylbut-1-en-1-yl]benzene-1,3-diol (predicted data)
5-[(E)-2-(3,4-dihydroxyphenyl)ethenyl]-2-[(1E)-3-methylbut-1-en-1-yl]benzene-1,3-diol = 5-[(E)-2-(4-hydroxy-3-methoxyphenyl)ethenyl]-2-[(1E)-3-methylbut-1-en-1-yl]benzene-1,3-diol (predicted data)
5-[(E)-2-(3,4-dihydroxyphenyl)ethenyl]-2-[(1E)-3-hydroxy-3-methylbut-1-en-1-yl]benzene-1,3-diol = 5-[(E)-2-(4-hydroxy-3-methoxyphenyl)ethenyl]-2-[(1E)-3-hydroxy-3-methylbut-1-en-1-yl]benzene-1,3-diol (predicted data)
6-[(E)-2-(3,4-dihydroxyphenyl)ethenyl]-3-[(1E)-3-methylbut-1-en-1-yl]benzene-1,2,4-triol = 6-[(E)-2-(4-hydroxy-3-methoxyphenyl)ethenyl]-3-[(1E)-3-methylbut-1-en-1-yl]benzene-1,2,4-triol (predicted data)
5-[(E)-2-{3,5-dihydroxy-4-[(1E)-3-methylbut-1-en-1-yl]phenyl}ethenyl]benzene-1,2,4-triol = 5-[(E)-2-(2,5-dihydroxy-4-methoxyphenyl)ethenyl]-2-[(1E)-3-methylbut-1-en-1-yl]benzene-1,3-diol (predicted data)
5-[3-(3,4-dihydroxyphenyl)oxiran-2-yl]-2-[(1E)-3-methylbut-1-en-1-yl]benzene-1,3-diol = 5-[3-(4-hydroxy-3-methoxyphenyl)oxiran-2-yl]-2-[(1E)-3-methylbut-1-en-1-yl]benzene-1,3-diol (predicted data)
5-[(E)-2-(3,4-dihydroxyphenyl)ethenyl]-2-[3-(propan-2-yl)oxiran-2-yl]benzene-1,3-diol = 5-[(E)-2-(4-hydroxy-3-methoxyphenyl)ethenyl]-2-[3-(propan-2-yl)oxiran-2-yl]benzene-1,3-diol (predicted data)
5-[(E)-2-(3,4-dihydroxyphenyl)ethenyl]-2-[(1E)-4-hydroxy-3-methylbut-1-en-1-yl]benzene-1,3-diol = 5-[(E)-2-(4-hydroxy-3-methoxyphenyl)ethenyl]-2-[(1E)-4-hydroxy-3-methylbut-1-en-1-yl]benzene-1,3-diol (predicted data)
5-[(E)-2-(3,4-dihydroxyphenyl)ethenyl]-2-[(1E)-3-methylbuta-1,3-dien-1-yl]benzene-1,3-diol = 5-[(E)-2-(4-hydroxy-3-methoxyphenyl)ethenyl]-2-[(1E)-3-methylbuta-1,3-dien-1-yl]benzene-1,3-diol (predicted data)
Xanthochymuside = 5,7-dihydroxy-3-[5-hydroxy-2-(4-hydroxy-3-methoxyphenyl)-4-oxo-7-{[3,4,5-trihydroxy-6-(hydroxymethyl)oxan-2-yl]oxy}-3,4-dihydro-2H-1-benzopyran-8-yl]-2-(4-hydroxyphenyl)-3,4-dihydro-2H-1-benzopyran-4-one (predicted data)
Dihydromorelloflavone = 3-[5,7-dihydroxy-2-(4-hydroxy-3-methoxyphenyl)-4-oxo-3,4-dihydro-2H-1-benzopyran-8-yl]-5,7-dihydroxy-2-(4-hydroxyphenyl)-3,4-dihydro-2H-1-benzopyran-4-one (predicted data)
Orientin = 5,7-dihydroxy-2-(4-hydroxy-3-methoxyphenyl)-8-[3,4,5-trihydroxy-6-(hydroxymethyl)oxan-2-yl]-4H-chromen-4-one (predicted data)
2-(3,4-dihydroxyphenyl)-5,6,7-trihydroxy-8-[3,4,5-trihydroxy-6-(hydroxymethyl)oxan-2-yl]-4H-chromen-4-one = 5,6,7-trihydroxy-2-(4-hydroxy-3-methoxyphenyl)-8-[3,4,5-trihydroxy-6-(hydroxymethyl)oxan-2-yl]-4H-chromen-4-one (predicted data)
5,7-dihydroxy-8-[3,4,5-trihydroxy-6-(hydroxymethyl)oxan-2-yl]-2-(2,4,5-trihydroxyphenyl)-4H-chromen-4-one = 2-(2,5-dihydroxy-4-methoxyphenyl)-5,7-dihydroxy-8-[3,4,5-trihydroxy-6-(hydroxymethyl)oxan-2-yl]-4H-chromen-4-one (predicted data)
1-(3,4-dihydroxyphenyl)-3-(4-methoxy-1-benzofuran-5-yl)propane-1,3-dione = 1-(4-hydroxy-3-methoxyphenyl)-3-(4-methoxy-1-benzofuran-5-yl)propane-1,3-dione (predicted data)
Quercetagitrin = Quercetagetin 3'-methylether 7-glucoside (predicted data)
3,5,6,7-tetrahydroxy-2-(2,4,5-trihydroxyphenyl)-4H-chromen-4-one = 2-(2,5-dihydroxy-4-methoxyphenyl)-3,5,6,7-tetrahydroxy-4H-chromen-4-one (predicted data)
3,5,6,7-tetrahydroxy-2-(2,4,5-trihydroxyphenyl)-3,4-dihydro-2H-1-benzopyran-4-one = 2-(2,5-dihydroxy-4-methoxyphenyl)-3,5,6,7-tetrahydroxy-3,4-dihydro-2H-1-benzopyran-4-one (predicted data)
1-(2,3,4,6-tetrahydroxyphenyl)-3-(2,4,5-trihydroxyphenyl)propane-1,2-dione = 3-(2,5-dihydroxy-4-methoxyphenyl)-1-(2,3,4,6-tetrahydroxyphenyl)propane-1,2-dione (predicted data)
3-(3,7-dimethylocta-2,6-dien-1-yl)-7-hydroxy-2-(2,4,5-trihydroxyphenyl)-4H-chromen-4-one = 2-(2,4-dihydroxy-5-methoxyphenyl)-3-(3,7-dimethylocta-2,6-dien-1-yl)-7-hydroxy-4H-chromen-4-one (predicted data)
5-[2-(3-hydroxyphenyl)ethyl]-3-methoxybenzene-1,2-diol = 5-[2-(3-hydroxyphenyl)ethyl]-2,3-dimethoxyphenol (predicted data)
3-[2-(3-hydroxyphenyl)ethyl]-5-methoxybenzene-1,2-diol = 3-[2-(3-hydroxyphenyl)ethyl]-2,5-dimethoxyphenol (predicted data)
4-[2-(3-hydroxy-5-methoxyphenyl)ethyl]benzene-1,2-diol = 4-[2-(3-hydroxy-5-methoxyphenyl)ethyl]-2-methoxyphenol (predicted data)
3-[2-(3-hydroxy-5-methoxyphenyl)ethyl]benzene-1,2-diol = 3-[2-(3-hydroxy-5-methoxyphenyl)ethyl]-2-methoxyphenol (predicted data)
3-methoxy-4-[(2E)-3-phenylprop-2-en-1-yl]benzene-1,2-diol = 2,3-dimethoxy-4-[(2E)-3-phenylprop-2-en-1-yl]phenol (predicted data)
4-methoxy-5-(3-phenylprop-2-en-1-yl)benzene-1,2-diol = 2,5-dimethoxy-4-[(2E)-3-phenylprop-2-en-1-yl]phenol (predicted data)
Cyanidin 3-glucoside = 5,7-dihydroxy-2-(4-hydroxy-3-methoxyphenyl)-3-{[3,4,5-trihydroxy-6-(hydroxymethyl)oxan-2-yl]oxy}-1λ⁴-chromen-1-ylium (predicted data)
Cyanidin = 3,5,7-trihydroxy-2-(4-hydroxy-3-methoxyphenyl)-1λ⁴-chromen-1-ylium (predicted data)
2-(3,4-dihydroxyphenyl)-3,5,6,7-tetrahydroxy-1λ⁴-chromen-1-ylium = 3,5,6,7-tetrahydroxy-2-(4-hydroxy-3-methoxyphenyl)-1λ⁴-chromen-1-ylium (predicted data)
3,5,7-trihydroxy-2-(2,4,5-trihydroxyphenyl)-1λ⁴-chromen-1-ylium = 2-(2,5-dihydroxy-4-methoxyphenyl)-3,5,7-trihydroxy-1λ⁴-chromen-1-ylium (predicted data)
2-(2,4,5-trihydroxyphenyl)acetic acid = 2-(2,5-dihydroxy-4-methoxyphenyl)acetic acid (predicted data)
2,4,5-trihydroxybenzoic acid = 2,5-dihydroxy-4-methoxybenzoic acid (predicted data)
3-(3,4-dihydroxyphenyl)-1-(2,4,6-trihydroxy-3,5-dimethoxyphenyl)prop-2-en-1-one = 3-(4-hydroxy-3-methoxyphenyl)-1-(2,4,6-trihydroxy-3,5-dimethoxyphenyl)prop-2-en-1-one (predicted data)
3-(3,4-dihydroxyphenyl)-1-(2,4,6-trihydroxy-3,5-dimethoxyphenyl)propan-1-one = 3-(4-hydroxy-3-methoxyphenyl)-1-(2,4,6-trihydroxy-3,5-dimethoxyphenyl)propan-1-one (predicted data)
2-(3,4-dihydroxyphenyl)-5,7-dihydroxy-6,8-bis[3,4,5-trihydroxy-6-(hydroxymethyl)oxan-2-yl]-4H-chromen-4-one = 5,7-dihydroxy-2-(4-hydroxy-3-methoxyphenyl)-6,8-bis[3,4,5-trihydroxy-6-(hydroxymethyl)oxan-2-yl]-4H-chromen-4-one (predicted data)
3-methoxy-5-[7-methoxy-3-methyl-5-(prop-1-en-1-yl)-2,3-dihydro-1-benzofuran-2-yl]benzene-1,2-diol = 2,6-dimethoxy-4-[7-methoxy-3-methyl-5-(prop-1-en-1-yl)-2,3-dihydro-1-benzofuran-2-yl]phenol (predicted data)
3-(7-hydroxy-3,4-dihydro-2H-1-benzopyran-3-yl)-6-methoxybenzene-1,2-diol = (R)-3',7-Dihydroxy-2',4'-dimethoxyisoflavan (predicted data)
4-(7-hydroxy-3,4-dihydro-2H-1-benzopyran-3-yl)-3-methoxybenzene-1,2-diol = (±)-Sphaerosin (predicted data)
Isocarlinoside = 5,7-dihydroxy-2-(4-hydroxy-3-methoxyphenyl)-8-[3,4,5-trihydroxy-6-(hydroxymethyl)oxan-2-yl]-6-(3,4,5-trihydroxyoxan-2-yl)-4H-chromen-4-one (predicted data)
26-hydroxyhexacosyl 3-(3,4-dihydroxyphenyl)prop-2-enoate = 26-hydroxyhexacosyl 3-(4-hydroxy-3-methoxyphenyl)prop-2-enoate (predicted data)
26-hydroxyhexacosyl (2E)-3-(3,4-dihydroxyphenyl)prop-2-enoate = 26-hydroxyhexacosyl (2E)-3-(4-hydroxy-3-methoxyphenyl)prop-2-enoate (predicted data)
6-[(E)-2-(3,4-dihydroxy-5-methoxyphenyl)ethenyl]-4-methoxy-2H-pyran-2-one = 6-[(E)-2-(4-hydroxy-3,5-dimethoxyphenyl)ethenyl]-4-methoxy-2H-pyran-2-one (predicted data)
4,6-dimethoxy-3-methylbenzene-1,2-diol = 2,3,5-trimethoxy-6-methylphenol (predicted data)
4-[5-(3-hydroxypropyl)-1-benzofuran-2-yl]benzene-1,2-diol = 4-[5-(3-hydroxypropyl)-1-benzofuran-2-yl]-2-methoxyphenol (predicted data)
3-[2-(3,4-dihydroxyphenyl)-1-benzofuran-5-yl]propanal = 3-[2-(4-hydroxy-3-methoxyphenyl)-1-benzofuran-5-yl]propanal (predicted data)
Petunidin = 3,5,7-trihydroxy-2-(3-hydroxy-4,5-dimethoxyphenyl)-1λ⁴-chromen-1-ylium (predicted data)
2-(3,4-dihydroxy-5-methoxyphenyl)acetic acid = 2-(3-hydroxy-4,5-dimethoxyphenyl)acetic acid (predicted data)
3-O-Methylgallic acid = 3,4-O-Dimethylgallic acid (predicted data)
3-methoxybenzene-1,2-diol = 2,3-dimethoxyphenol (predicted data)
5-(5-hydroxy-6-methoxy-1-benzofuran-2-yl)-3-methoxybenzene-1,2-diol = 2-(3-hydroxy-4,5-dimethoxyphenyl)-6-methoxy-1-benzofuran-5-ol (predicted data)
3-(5-hydroxy-6-methoxy-1-benzofuran-2-yl)-5-methoxybenzene-1,2-diol = 2-(3-hydroxy-2,5-dimethoxyphenyl)-6-methoxy-1-benzofuran-5-ol (predicted data)
3,5,7-trihydroxy-2-(2,4,5-trihydroxyphenyl)-4H-chromen-4-one = 2-(2,4-dihydroxy-5-methoxyphenyl)-3,5,7-trihydroxy-4H-chromen-4-one (predicted data)
3,5,7-trihydroxy-2-(2,4,5-trihydroxyphenyl)-3,4-dihydro-2H-1-benzopyran-4-one = 2-(2,4-dihydroxy-5-methoxyphenyl)-3,5,7-trihydroxy-3,4-dihydro-2H-1-benzopyran-4-one (predicted data)
3-(2,4,5-trihydroxyphenyl)-1-(2,4,6-trihydroxyphenyl)propane-1,2-dione = 3-(2,4-dihydroxy-5-methoxyphenyl)-1-(2,4,6-trihydroxyphenyl)propane-1,2-dione (predicted data)
2-oxo-3-(2,4,5-trihydroxyphenyl)propanoic acid = 3-(2,4-dihydroxy-5-methoxyphenyl)-2-oxopropanoic acid (predicted data)
2-(3,4-Dihydroxyphenyl)-5,6-dihydroxy-7-methoxy-4H-1-benzopyran-4-one = 5,6-dihydroxy-2-(4-hydroxy-3-methoxyphenyl)-7-methoxy-4H-chromen-4-one (predicted data)
5,6-dihydroxy-7-methoxy-2-(2,4,5-trihydroxyphenyl)-4H-chromen-4-one = 2-(2,5-dihydroxy-4-methoxyphenyl)-5,6-dihydroxy-7-methoxy-4H-chromen-4-one (predicted data)
(2E)-3-(3,4-dihydroxyphenyl)-1-(2,3,4,6-tetrahydroxyphenyl)prop-2-en-1-one = (2E)-3-(4-hydroxy-3-methoxyphenyl)-1-(2,3,4,6-tetrahydroxyphenyl)prop-2-en-1-one (predicted data)
5,6,7-trihydroxy-2-(2,4,5-trihydroxyphenyl)-4H-chromen-4-one = 2-(2,5-dihydroxy-4-methoxyphenyl)-5,6,7-trihydroxy-4H-chromen-4-one (predicted data)
5,6,7-trihydroxy-2-(2,4,5-trihydroxyphenyl)-3,4-dihydro-2H-1-benzopyran-4-one = 2-(2,5-dihydroxy-4-methoxyphenyl)-5,6,7-trihydroxy-3,4-dihydro-2H-1-benzopyran-4-one (predicted data)
(2E)-1-(2,3,4,6-tetrahydroxyphenyl)-3-(2,4,5-trihydroxyphenyl)prop-2-en-1-one = (2E)-3-(2,5-dihydroxy-4-methoxyphenyl)-1-(2,3,4,6-tetrahydroxyphenyl)prop-2-en-1-one (predicted data)
Petunin = 7-hydroxy-2-(3-hydroxy-4,5-dimethoxyphenyl)-3,5-bis({[3,4,5-trihydroxy-6-(hydroxymethyl)oxan-2-yl]oxy})-1λ⁴-chromen-1-ylium (predicted data)
Petunidin 3-galactoside = 5,7-dihydroxy-2-(3-hydroxy-4,5-dimethoxyphenyl)-3-{[3,4,5-trihydroxy-6-(hydroxymethyl)oxan-2-yl]oxy}-1λ⁴-chromen-1-ylium (predicted data)
8-[5-(5,7-dihydroxy-4-oxo-4H-chromen-2-yl)-2,3-dihydroxyphenyl]-5,7-dihydroxy-2-phenyl-4H-chromen-4-one = 8-[5-(5,7-dihydroxy-4-oxo-4H-chromen-2-yl)-2-hydroxy-3-methoxyphenyl]-5,7-dihydroxy-2-phenyl-4H-chromen-4-one (predicted data)
5,7-dihydroxy-6-(3-methylbut-2-en-1-yl)-2-(2,4,5-trihydroxyphenyl)-4H-chromen-4-one = 2-(2,4-dihydroxy-5-methoxyphenyl)-5,7-dihydroxy-6-(3-methylbut-2-en-1-yl)-4H-chromen-4-one (predicted data)
5,7-dihydroxy-6-(3-methylbut-2-en-1-yl)-2-(2,4,5-trihydroxyphenyl)-3,4-dihydro-2H-1-benzopyran-4-one = 2-(2,4-dihydroxy-5-methoxyphenyl)-5,7-dihydroxy-6-(3-methylbut-2-en-1-yl)-3,4-dihydro-2H-1-benzopyran-4-one (predicted data)
1-[2,4,6-trihydroxy-3-(3-methylbut-2-en-1-yl)phenyl]-3-(2,4,5-trihydroxyphenyl)prop-2-en-1-one = 3-(2,4-dihydroxy-5-methoxyphenyl)-1-[2,4,6-trihydroxy-3-(3-methylbut-2-en-1-yl)phenyl]prop-2-en-1-one (predicted data)
1-[2,4,6-trihydroxy-3-(3-methylbut-2-en-1-yl)phenyl]-3-(2,4,5-trihydroxyphenyl)propan-1-one = 3-(2,4-dihydroxy-5-methoxyphenyl)-1-[2,4,6-trihydroxy-3-(3-methylbut-2-en-1-yl)phenyl]propan-1-one (predicted data)
Aspalathin = 3-(4-hydroxy-3-methoxyphenyl)-1-{2,4,6-trihydroxy-3-[3,4,5-trihydroxy-6-(hydroxymethyl)oxan-2-yl]phenyl}propan-1-one (predicted data)

## Associated metabolites
3-Methoxytyramine; 3,4-Dihydroxybenzeneacetic acid; 3,4-Dihydroxymandelic acid; 3,4-Dihydroxyphenylglycol; Dopamine (PMID 21656904, 21447540, 15817751); Epinephrine; Homovanillic acid; Metanephrine; Norepinephrine; Normetanephrine; Vanillylmandelic acid; Vanylglycol; Magnesium; S-Adenosylmethionine; 2-Methoxyestrone; Pyrocatechol; S-Adenosylhomocysteine; Guaiacol; L-Dopa; L-Valine; Isohomovanillic acid; 2-Hydroxyestradiol-3-methyl ether (PMID 11172156); Entacapone; Diethylstilbestrol (PMID 11352); Tolcapone (PMID 11752352, 20502133, 9917075, 15697329, 19503773, 17063156, 18046910, 12538800, 11873938, 10882160, 9808337); Dobutamine (PMID 2868577, 11907189); Micafungin (PMID 15882123, 17516879); 2-Hydroxyestrone; 2-Hydroxyestradiol; 2-Methoxyestradiol; cis-Caffeic acid; 3,4-Dihydroxyhydrocinnamic acid; 4-Ethyl-1,2-benzenediol; Protocatechuic acid; m-Trigallic acid; 3,3',4'5-Tetrahydroxystilbene; Swertiajaponin; 2'-Hydroxyisoorientin; Patuletin; Xanthochymuside; Dihydromorelloflavone; Orientin; Quercetagitrin; Cyanidin 3-glucoside; Cyanidin; Isocarlinoside; Petunidin; 3-methoxybenzene-1,2-diol; 2-(3,4-Dihydroxyphenyl)-5,6-dihydroxy-7-methoxy-4H-1-benzopyran-4-one; Petunin; Petunidin 3-galactoside; Aspalathin; Avicularin; Quercetin; Luteolin; (E)-3-(2,3-Dihydroxyphenyl)-2-propenoic acid; 2-Pyrocatechuic acid; Glyurallin B; Pinotin A aglycone; Epifisetinidol-(4beta->8)-epicatechin-(6->4beta)-epifisetinidol; Epifisetinidol-(4beta->8)-catechin; 3,3',4',7-Tetrahydroxyflavan; 5-(3',4'-Dihydroxyphenyl)-gamma-valerolactone; 4-Hydroxy-(3',4'-dihydroxyphenyl)-valeric acid; Prunus inhibitor b; Epicatechin-(6'->8)-epicatechin; Meloside L; Hovenitin I; Theaflavate B; Theaflavate A; 3-(3,4-Dihydroxybenzyl)-7-hydroxy-5-methoxy-4-chromanone; Neocarlinoside; 3'-Hydroxygenistein; 3',4',5,7-Tetrahydroxyisoflavanone; KB 2; 3'-Hydroxy-4'-methoxyglabridin; 3,4-Dihydroxyphenylvaleric acid; Methyldopa; 3,4-Dihydroxy-tamoxifen; Cinchonain Id 7-glucoside; 3,4-Dihydroxyphenyllactic acid methyl ester; Epicatechin-(4beta->6)-epicatechin-(2beta->7,4beta->8)-epicatechin; (+)-Catechin 6-C-glucoside; (+)-Catechin 8-C-glucoside; Lucenin 2,7-O-rhamnoside; Isoswertiajaponin; Maysin; Cyanidin 3-rhamnoside; Cyanidin 3-sambubioside; Graveobioside A; 3-Galloylcatechin; Quercetin 3-(6''-malonyl-glucoside); eq-4''-Hydroxymaysin; (2S,4S,6S)-2-[2-(4-Hydroxy-3-meyhoxyphenyl)ethyl]tetrahydro-6-(4,5-dihydroxy-3-methoxyphenyl)-2H-pyran-4-ol

## Pathways
Alkaptonuria (SMP00169); Disulfiram Action Pathway (SMP00429); Dopamine beta-hydroxylase deficiency (SMP00498); Dopaminergic synapse (map04728); Estrone Metabolism (SMP30880); Hawkinsinuria (SMP00190); Monoamine oxidase-a deficiency (MAO-A) (SMP00533); Phenytoin (Antiarrhythmic) Action Pathway (SMP00327); Steroid hormone biosynthesis (map00140); Tyrosine metabolism (map00350); Tyrosine metabolism (map00350); Tyrosinemia Type I (SMP00218); Tyrosinemia, transient, of the newborn (SMP00494)

## Gene Ontology
Biological process: small molecule metabolic process; response to drug; response to organic cyclic compound; neurotransmitter biosynthetic process; xenobiotic metabolic process; response to lipopolysaccharide; negative regulation of smooth muscle cell proliferation; dopamine catabolic process; neurotransmitter catabolic process; learning; female pregnancy; estrogen metabolic process; multicellular organismal reproductive process; negative regulation of dopamine metabolic process; positive regulation of homocysteine metabolic process; response to pain
Cellular component: integral to membrane; cytosol; mitochondrion; plasma membrane; intracellular membrane-bounded organelle
Function: ion binding; cation binding; metal ion binding; binding; catalytic activity; transferase activity; magnesium ion binding; transferase activity, transferring one-carbon groups; methyltransferase activity; o-methyltransferase activity; catechol o-methyltransferase activity
Molecular function: magnesium ion binding; O-methyltransferase activity; catechol O-methyltransferase activity
Process: metabolic process; biological regulation; cellular metabolic process; cellular amino acid and derivative metabolic process; cellular amino acid derivative metabolic process; cellular biogenic amine metabolic process; catecholamine metabolic process; regulation of biological quality; regulation of neurotransmitter levels; neurotransmitter metabolic process; neurotransmitter catabolic process

## References
PMID 14702039, PMID 15489334, PMID 10591208, PMID 15461802, PMID 10391209, PMID 1707278, PMID 1847521, PMID 8055944, PMID 8020475, PMID 1993083, PMID 1765063, PMID 18486144, PMID 8807664, PMID 10395222, PMID 15645182, PMID 18474266, PMID 18442637